KBase model GCF_000018785.1: Arginine and proline metabolism
Organism: Acholeplasma laidlawii PG-8A
10 reactions and 4 genes.
The model file names no subsystems; reactions are grouped by the subsystem or pathway that their identifiers have in BiGG, VMH, KEGG or MetaCyc, so a group may be only a fragment of its pathway.

1. L-glutamate 5-semialdehyde dehydratase (spontaneous)
   L-Glutamate5-semialdehyde -> H2O + H+ + 1-Pyrroline-5-carboxylate  (cytosol)
   KEGG R03314

2. L-arginine carboxy-lyase (agmatine-forming), EC 4.1.1.19
   L-Arginine + H+ -> CO2 + Agmatine  (cytosol)
   Genes: ACL_RS06520
   KEGG R00566

3. Agmatine amidinohydrolase, EC 3.5.3.11
   H2O + Agmatine -> Urea + Putrescine  (cytosol)
   Genes: speB [ACL_RS06515]
   KEGG R01157

4. 4-Aminobutyraldehyde:NAD+ oxidoreductase, EC 1.2.1.3
   H2O + NADP + 4-Aminobutanal -> NADPH + 2 H+ + GABA  (cytosol)
   Genes: ACL_RS06600 and ACL_RS06580
   KEGG R01986

5. 4-aminobutanal:NAD+ 1-oxidoreductase, EC 1.2.1.-, 1.2.1.19, 1.2.1.3
   H2O + NAD + 4-Aminobutanal <-> NADH + 2 H+ + GABA  (cytosol)
   Genes: ACL_RS06600 and ACL_RS06580
   KEGG R02549

6. Spermidine:(acceptor) oxidoreductase, EC 1.5.3.14, 1.5.99.6
   H2O2 + 4-Aminobutanal + 1,3-Propanediamine -> H2O + O2 + Spermidine  (cytosol)
   KEGG R01914

7. putrescine:2-oxoglutarate aminotransferase, EC 2.6.1.29, 2.6.1.82
   L-Glutamate + 4-Aminobutanal -> 2-Oxoglutarate + Putrescine  (cytosol)
   KEGG R01155

8. L-1-Pyrroline-3-hydroxy-5-carboxylate:NAD+ oxidoreductase, EC 1.5.1.12
   NADH + H+ + 4-Hydroxy-L-glutamate -> 2 H2O + NAD + 3-Hydroxy-L-1-pyrroline-5-carboxylate  (cytosol)
   KEGG R04444

9. trans-4-Hydroxy-L-proline:NAD+ 5-oxidoreductase, EC 1.5.1.2
   NADH + 2 H+ + 3-Hydroxy-L-1-pyrroline-5-carboxylate -> NAD + trans-4-Hydroxy-L-proline  (cytosol)
   KEGG R03291

10. L-Proline,2-oxoglutarate:oxygen oxidoreductase (4-hydroxylating), EC 1.14.11.2, 1.14.11.57
   CO2 + Succinate + trans-4-Hydroxy-L-proline -> O2 + 2-Oxoglutarate + L-Proline  (cytosol)
   KEGG R01252